One subsystem of Path2Models BMID000000140809, a genome-scale metabolic model of Rickettsia prowazekii str. RpGvF24: 2 reactions and 2 genes.
The model assigns no subsystems; reactions are grouped by the KEGG pathway of their KEGG reaction, so a group may be only a fragment of its pathway. Arrows are two-way because the pipeline did not curate directions.

reaction | equation | compartment | EC | gene rule | PMID
D-alanine:D-alanine ligase (ADP-forming) | H(+) + D-alanyl-D-alanine + ADP + phosphate ⇌ 2 D-alanine zwitterion + ATP | intracellular | 6.3.2.4 | MA7_01210 | -
alanine racemase | D-alanine zwitterion ⇌ L-alanine zwitterion | intracellular | 5.1.1.1 | MA7_00455 | -

Genes: MA7_01210, MA7_00455

Subsystem: D-Alanine metabolism